Pyrimidine metabolism in an organism or community that the file does not name
Subsystem of SRR9275400.asm1 (Gibbons-Lab/2021_microbiome_course_data), a genome-scale metabolic model of an organism or community that the file does not name. It holds 21 reactions and 7 genes.
The model file names no subsystems; reactions are grouped by the subsystem or pathway that their identifiers have in BiGG, VMH, KEGG or MetaCyc, so a group may be only a fragment of its pathway.

1. DATP:uridine 5'-phosphotransferase (DATUP), EC 2.7.1.48
   DATP + Uridine => DADP + H+ + UMP  (cytosol)
   Genes: k79_85_16
   KEGG R01549; MetaNetX MNXR97177

2. DCMP deaminase (DCMPDA), EC 3.5.4.12
   DCMP + H2O + H+ => DUMP + Ammonium  (cytosol)
   Genes: k79_311_8
   Rhea 22924, 22925; KEGG R01663; MetaNetX MNXR97185

3. DGTP:uridine 5'-phosphotransferase (DGTUP), EC 2.7.1.48
   DGTP + Uridine => DGDP + H+ + UMP  (cytosol)
   Genes: k79_85_16
   KEGG R01880; MetaNetX MNXR97351

4. Dihydropyrimidinase (DHPD), EC 3.5.2.2
   5,6-dihydrouracil + H2O => N-Carbamoyl-beta-alanine + H+  (cytosol)
   Genes: k79_194_69
   Rhea 16121, 16122; KEGG R02269; MetaNetX MNXR97432

5. Beta-ureidopropionase (BUPN), EC 3.5.1.6
   N-Carbamoyl-beta-alanine + H2O + 2 H+ => Beta-Alanine + CO2 + Ammonium  (cytosol)
   Genes: k79_95_33
   Rhea 11184, 11185; KEGG R00905; MetaNetX MNXR96347

6. DTTP:uridine 5'-phosphotransferase (DTTUP), EC 2.7.1.48
   DTTP + Uridine => DTDP + H+ + UMP  (cytosol)
   Genes: k79_85_16
   KEGG R02097; MetaNetX MNXR97811

7. Pyrimidine-nucleoside phosphorylase (cytosine) (PYNP1), EC 2.4.2.2
   Cytosine + Alpha-D-Ribose 1-phosphate <=> Cytidine + Phosphate  (cytosol)
   KEGG R02296; MetaNetX MNXR103376

8. DATP:cytidine 5'-phosphotransferase (DATCY), EC 2.7.1.48
   Cytidine + DATP => CMP + DADP + H+  (cytosol)
   Genes: k79_85_16
   KEGG R01548; MetaNetX MNXR97172

9. DCTP:cytidine 5'-phosphotransferase (DCTCP), EC 2.7.1.48
   Cytidine + DCTP => CMP + DCDP + H+  (cytosol)
   Genes: k79_85_16
   KEGG R02371; MetaNetX MNXR97200

10. DGTP:cytidine 5'-phosphotransferase (DGTCY), EC 2.7.1.48
   Cytidine + DGTP => CMP + DGDP + H+  (cytosol)
   Genes: k79_85_16
   KEGG R02091; MetaNetX MNXR97326

11. DTTP:cytidine 5'-phosphotransferase (DTTGY), EC 2.7.1.48
   Cytidine + DTTP => CMP + DTDP + H+  (cytosol)
   Genes: k79_85_16
   KEGG R02096; MetaNetX MNXR97808

12. DUTP:cytidine 5'-phosphotransferase (DUTCP), EC 2.7.1.48
   Cytidine + DUTP <=> CMP + DUDP + H+  (cytosol)
   Genes: k79_85_16
   KEGG R02372; MetaNetX MNXR97821

13. ITP:cytidine 5'-phosphotransferase (ITCY), EC 2.7.1.48
   Cytidine + ITP => CMP + H+ + IDP  (cytosol)
   Genes: k79_217_72 or k79_85_16
   KEGG R00962; MetaNetX MNXR100885

14. Pyruvate kinase(5) (PYK5), EC 2.7.1.40
   H+ + IDP + Phosphoenolpyruvate => ITP + Pyruvate  (cytosol)
   Genes: k79_89_26
   KEGG R00724; MetaNetX MNXR103374

15. Uridine kinase (ITP:Uridine) (URIK3), EC 2.7.1.48
   ITP + Uridine => H+ + IDP + UMP  (cytosol)
   Genes: k79_217_72 or k79_85_16
   KEGG R00970; MetaNetX MNXR105164

16. UTP:cytidine 5'-phosphotransferase (UTCY), EC 2.7.1.48
   Cytidine + UTP => CMP + H+ + UDP  (cytosol)
   Genes: k79_85_16
   KEGG R00516; MetaNetX MNXR105173

17. RNTR3_2
   CTP + Reduced FMN => DCTP + FMN C17H19N4O9P + H2O  (cytosol)
   Genes: k79_72_66

18. DCTP:uridine 5'-phosphotransferase (DCTUP), EC 2.7.1.48
   DCTP + Uridine => DCDP + H+ + UMP  (cytosol)
   Genes: k79_85_16
   KEGG R02327; MetaNetX MNXR97206

19. RNTR4_2
   Reduced FMN + UTP => DUTP + FMN C17H19N4O9P + H2O  (cytosol)
   Genes: k79_72_66

20. DUTP:uridine 5'-phosphotransferase (DUTUP), EC 2.7.1.48
   DUTP + Uridine => DUDP + H+ + UMP  (cytosol)
   Genes: k79_85_16
   KEGG R02332; MetaNetX MNXR97823

21. UTP:uridine 5'-phosphotransferase (UTUP), EC 2.7.1.48
   Uridine + UTP => H+ + UDP + UMP  (cytosol)
   Genes: k79_85_16
   KEGG R00967; MetaNetX MNXR105177